Organism: Homo sapiens
Category: Metabolic

Summary
A triglyceride (TG, triacylglycerol, TAG, or triacylglyceride) is an ester derived from glycerol and three fatty acids. Triglycerides are the main constituents of body fat in humans and other animals, as well as vegetable fat. They are also present in the blood to enable the bidirectional transference of adipose fat and blood glucose from the liver, and are a major component of human skin oils. (Wikipedia) De novo biosynthesis of triglycerides is also known as the phosphatidic acid pathway, and it is mainly associated with the liver and adipose tissue. All membrane-localized enzymes are coloured dark green in the image. First, dihydroxyacetone phosphate (or glycerone phosphate) from glycolysis is used by the cytosolic enzyme glycerol-3-phosphate dehydrogenase [NAD(+)] to synthesize sn-glycerol 3-phosphate. Second, the mitochondrial outer membrane enzyme glycerol-3-phosphate acyltransferase esterifies an acyl-group to the sn-1 position of sn-glycerol 3-phosphate to form 1-acyl-sn-glycerol 3-phosphate (lysophosphatidic acid or LPA). The next three steps are localized to the endoplasmic reticulum membrane. The enzyme 1-acyl-sn-glycerol-3-phosphate acyltransferase converts LPA into phosphatidic acid (1,2-diacyl-sn-glycerol 3-phosphate) by esterifying an acyl-group to the sn-2 position of the glycerol backbone. Next, magnesium-dependent phosphatidate phosphatase catalyzes the conversion of phosphatidic acid into diacylglycerol. Last, the enzyme diacylglycerol O-acyltransferase synthesizes triacylglycerol from diacylglycerol and a fatty acyl-CoA.

Reactions and transport
1. NADH + Dihydroxyacetone phosphate + Hydrogen Ion => NAD + Glycerol 3-phosphate; enzyme: Glycerol-3-phosphate dehydrogenase [NAD(+)], cytoplasmic (GPD1)
2. Isodocosanoyl-CoA + Glycerol 3-phosphate => Coenzyme A + LPA(i-22:0/0:0); enzyme: Glycerol-3-phosphate acyltransferase 1, mitochondrial (GPAM)
3. LPA(i-22:0/0:0) + Docosanoyl-CoA => Coenzyme A + PA(i-22:0/22:0); enzyme: 1-acyl-sn-glycerol-3-phosphate acyltransferase alpha (AGPAT1)
4. PA(i-22:0/22:0) + Water => Phosphate + DG(i-22:0/22:0/0:0); enzyme: Phosphatidate phosphatase LPIN1 (LPIN1)
5. Isotetradecanoyl-CoA + DG(i-22:0/22:0/0:0) => Coenzyme A + TG(i-22:0/22:0/i-14:0); enzyme: Diacylglycerol O-acyltransferase 1 (DGAT1)

Linked pathways
Glycolysis via Dihydroxyacetone phosphate

Proteins
Glycerol-3-phosphate acyltransferase 1, mitochondrial (GPAM, Q9HCL2); Glycerol-3-phosphate dehydrogenase [NAD(+)], cytoplasmic (GPD1, P21695); 1-acyl-sn-glycerol-3-phosphate acyltransferase alpha (AGPAT1, Q99943); Diacylglycerol O-acyltransferase 1 (DGAT1, O75907); Phosphatidate phosphatase LPIN1 (LPIN1, Q14693)

Metabolites
Coenzyme A; DG(i-22:0/22:0/0:0); Dihydroxyacetone phosphate; Docosanoyl-CoA; Glycerol 3-phosphate; Hydrogen Ion; Isodocosanoyl-CoA; Isotetradecanoyl-CoA; LPA(i-22:0/0:0); NAD; NADH; PA(i-22:0/22:0); Phosphate; TG(i-22:0/22:0/i-14:0); Water

References
PMID 18238778, PMID 21873652, PMID 16214399, PMID 8944226, PMID 24549054, PMID 7772607, PMID 14702039, PMID 17974005

Pathway: De Novo Triacylglycerol Biosynthesis TG(i-22:0/22:0/i-14:0) (SMP0041918, PW042822)